SRR9275425.asm1 (Gibbons-Lab/2021_microbiome_course_data): Transport, Outer Membrane Porin
Organism: an organism or community that the file does not name
76 reactions and 1 gene.
The model file names no subsystems; reactions are grouped by the subsystem or pathway that their identifiers have in BiGG, VMH, KEGG or MetaCyc, so a group may be only a fragment of its pathway.

1. 4-aminobutyrate transport via diffusion (extracellular to periplasm) (ABUTtex)
   4-Aminobutanoate [extracellular space] <=> 4-Aminobutanoate [periplasm]
   Rhea 35035, 35036; MetaNetX MNXR94993

2. N-Acetyl-D-glucosamine transport via diffusion (extracellular to periplasm) (ACGAtex)
   N-Acetyl-D-glucosamine [extracellular space] <=> N-Acetyl-D-glucosamine [periplasm]
   MetaNetX MNXR95252

3. Adenine transport via diffusion (extracellular to periplasm) (ADEtex)
   Adenine [extracellular space] <=> Adenine [periplasm]
   MetaNetX MNXR95445

4. AEP transport via diffusion extracellular to periplasm (AEPtex)
   2-Aminoethylphosphonate [extracellular space] <=> 2-Aminoethylphosphonate [periplasm]
   MetaNetX MNXR95499

5. L-alanine transport via diffusion (extracellular to periplasm) (ALAtex)
   L-Alanine [extracellular space] <=> L-Alanine [periplasm]
   MetaNetX MNXR95706

6. GlcNAc-anhMurNAc transport via diffusion (extracellular to periplasm) (ANHGMtex)
   N-Acetyl-D-glucosamine(anhydrous)N-Acetylmuramic acid [extracellular space] <=> N-Acetyl-D-glucosamine(anhydrous)N-Acetylmuramic acid [periplasm]
   MetaNetX MNXR95839

7. Arbutin transport via diffusion (extracellular to periplasm) (ARBTtex)
   Arbutin [extracellular space] => Arbutin [periplasm]
   Rhea 35023, 35024; MetaNetX MNXR95933

8. L-arabinose transport via diffusion (extracellular to periplasm) (ARBtex)
   L-Arabinose [extracellular space] <=> L-Arabinose [periplasm]
   MetaNetX MNXR95913

9. L-arginine transport via diffusion (extracellular to periplasm) (ARGtex)
   L-Arginine [extracellular space] <=> L-Arginine [periplasm]
   Rhea 32143, 32144; MetaNetX MNXR95951

10. Arsenite transport via diffusion (extracellular to periplasm) (ASO3tex)
   Arsenite [extracellular space] <=> Arsenite [periplasm]
   MetaNetX MNXR96073

11. Beta-alanine transport via diffusion (extracellular to periplasm) (BALAtex)
   Beta-Alanine [extracellular space] <=> Beta-Alanine [periplasm]
   MetaNetX MNXR95682

12. Cadmium (Cd+2) transport via diffusion (extracellular to periplasm) (CD2tex)
   Cadmium [extracellular space] <=> Cadmium [periplasm]
   Rhea 28707, 28708; MetaNetX MNXR96499

13. Choline transport via diffusion (extracellular to periplasm) (CHLtex)
   Choline [extracellular space] <=> Choline [periplasm]
   Rhea 32751, 32752; MetaNetX MNXR96693

14. Chitobiose transport via diffusion (extracellular to periplasm) (CHTBStex)
   N,N'-diacetylchitobiose [extracellular space] <=> N,N'-diacetylchitobiose [periplasm]
   MetaNetX MNXR138171

15. Citrate transport via diffusion (extracellular to periplasm) (CITtex)
   Citrate [extracellular space] <=> Citrate [periplasm]
   Rhea 33183, 33184; MetaNetX MNXR96756

16. Cellobiose transport transport via diffusion extracellular to periplasm (CLBtex)
   Cellobiose [extracellular space] <=> Cellobiose [periplasm]
   MetaNetX MNXR96760

17. Chloride (Cl-1) transport via diffusion (extracellular to periplasm) (CLtex)
   Chloride [extracellular space] <=> Chloride [periplasm]
   Rhea 29823, 29824; MetaNetX MNXR96797

18. Chloramphenicol transport via diffusion (extracellular to periplasm) (CMtex)
   Chloramphenicol [extracellular space] <=> Chloramphenicol [periplasm]
   Rhea 35287, 35288; MetaNetX MNXR96808

19. CO2 transport via diffusion (extracellular to periplasm) (CO2tex)
   CO2 [extracellular space] <=> CO2 [periplasm]
   Genes: none (spontaneous)
   MetaNetX MNXR96810

20. L-carnitine transport via diffusion (extracellular to periplasm) (CRNtex)
   L-Carnitine [extracellular space] <=> L-Carnitine [periplasm]
   Rhea 34959, 34960; MetaNetX MNXR96906

21. Decanoate transport via diffusion (extracellular to periplasm) (DCAtex)
   Decanoate (n-C10:0) [extracellular space] <=> Decanoate (n-C10:0) [periplasm]
   MetaNetX MNXR97181

22. D-serine transport via diffusion (extracellular to periplasm) (DSERtex)
   D-Serine [extracellular space] <=> D-Serine [periplasm]
   Rhea 29455, 29456; MetaNetX MNXR97799

23. Ethanolamine transport via diffusion (extracellular) (ETHAtex)
   Ethanolamine [extracellular space] <=> Ethanolamine [periplasm]
   Rhea 32747, 32748; MetaNetX MNXR97974

24. Iron (II) transport via diffusion (extracellular to periplasm) (FE2tex)
   Fe2+ [extracellular space] <=> Fe2+ [periplasm]
   Rhea 28486, 28487; MetaNetX MNXR99505

25. Iron (III) transport via diffusion (extracellular to periplasm) (FE3tex)
   Iron (Fe3+) [extracellular space] <=> Iron (Fe3+) [periplasm]
   Rhea 34971, 34972; MetaNetX MNXR99522

26. Glycero-3-phosphocholine transport via diffusion (extracellular to periplasm) (G3PCtex)
   Sn-Glycero-3-phosphocholine [extracellular space] <=> Sn-Glycero-3-phosphocholine [periplasm]
   Rhea 32911, 32912; MetaNetX MNXR99874

27. Glycero-3-phosphoethanolamine transport via diffusion (extracellular to periplasm) (G3PEtex)
   Sn-Glycero-3-phosphoethanolamine [extracellular space] <=> Sn-Glycero-3-phosphoethanolamine [periplasm]
   MetaNetX MNXR99884

28. Glycero-3-phospho-1-inositol transport via diffusion (extracellular to periplasm) (G3PItex)
   Sn-Glycero-3-phospho-1-inositol [extracellular space] <=> Sn-Glycero-3-phospho-1-inositol [periplasm]
   Rhea 32915, 32916; MetaNetX MNXR99888

29. Glycerophosphserine transport via diffusion (extracellular to periplasm) (G3PStex)
   Glycerophosphoserine [extracellular space] <=> Glycerophosphoserine [periplasm]
   MetaNetX MNXR99893

30. D-galactose transport via diffusion (extracellular to periplasm) (GALtex)
   D-Galactose [extracellular space] <=> D-Galactose [periplasm]
   Rhea 34915, 34916; MetaNetX MNXR100025

31. L-glutamine transport via diffusion (extracellular to periplasm) (GLNtex)
   L-Glutamine [extracellular space] <=> L-Glutamine [periplasm]
   MetaNetX MNXR100259

32. Glycine betaine transport via diffusion (extracellular to periplasm) (GLYBtex)
   Glycine betaine [extracellular space] <=> Glycine betaine [periplasm]
   Rhea 28943, 28944; MetaNetX MNXR100317

33. H2O transport via diffusion (extracellular to periplasm) (H2Otex)
   H2O [extracellular space] <=> H2O [periplasm]
   Genes: none (spontaneous)
   Rhea 29667, 29668; MetaNetX MNXR98641

34. L-histidine transport via diffusion (extracellular to periplasm) (HIStex)
   L-Histidine [extracellular space] <=> L-Histidine [periplasm]
   MetaNetX MNXR100649

35. L-homoserine transport via diffusion (extracellular to periplasm) (HOMtex)
   L-Homoserine [extracellular space] <=> L-Homoserine [periplasm]
   MetaNetX MNXR100678

36. Hexanoate transport via diffusion (extracellular to periplasm) (HXAtex)
   Hexanoate (n-C6:0) [extracellular space] <=> Hexanoate (n-C6:0) [periplasm]
   MetaNetX MNXR100750

37. Citrate transport via diffusion extracellular to periplasm (ICITtex)
   Isocitrate [extracellular space] <=> Isocitrate [periplasm]
   MetaNetX MNXR100788

38. L-alanyl-L-glutamate transport via diffusion (extracellular to periplasm) (LALALGLUtex)
   L-alanine-L-glutamate [extracellular space] <=> L-alanine-L-glutamate [periplasm]
   Rhea 35135, 35136; MetaNetX MNXR101005

39. Lactose transport via diffusion (extracellular to periplasm) (LCTStex)
   Lactose [extracellular space] <=> Lactose [periplasm]
   MetaNetX MNXR101027

40. L-lysine transport via diffusion (extracellular to periplasm) (LYStex)
   L-Lysine [extracellular space] <=> L-Lysine [periplasm]
   MetaNetX MNXR101269

41. D-mannose transport via diffusion (extracellular to periplasm) (MANtex)
   D-Mannose [extracellular space] <=> D-Mannose [periplasm]
   MetaNetX MNXR101402

42. Methanol transport via diffusion (extracellular to periplasm) (MEOHtex)
   Methanol [extracellular space] <=> Methanol [periplasm]
   Genes: none (spontaneous)
   Rhea 34871, 34872; MetaNetX MNXR101464

43. D-methionine transport via diffusion (extracellular to periplasm) (METDtex)
   D-Methionine [extracellular space] <=> D-Methionine [periplasm]
   Rhea 34911, 34912; MetaNetX MNXR101473

44. Magnesium (Mg+2) transport via diffusion (extracellular to periplasm) (MG2tex)
   Magnesium [extracellular space] <=> Magnesium [periplasm]
   Rhea 29827, 29828; MetaNetX MNXR101507

45. S-methyl-L-methionine transport via diffusion (extracellular to periplasm) (MMETtex)
   S-Methyl-L-methionine [extracellular space] <=> S-Methyl-L-methionine [periplasm]
   MetaNetX MNXR101659

46. Ammonia transport via diffusion (extracellular to periplasm) (NH4tex)
   Ammonium [extracellular space] <=> Ammonium [periplasm]
   Genes: none (spontaneous)
   Rhea 28747, 28748; MetaNetX MNXR101950

47. Nickel transport via diffusion (extracellular to periplasm) (NI2tex)
   Nickel [extracellular space] <=> Nickel [periplasm]
   Rhea 29831, 29832; MetaNetX MNXR101958

48. Nitrite transport via diffusion (extracellular to periplasm) (NO2tex)
   Nitrite [extracellular space] <=> Nitrite [periplasm]
   Rhea 28983, 28984; MetaNetX MNXR101912

49. Nitrate transport via diffusion (extracellular to periplasm) (NO3tex)
   Nitrate [extracellular space] <=> Nitrate [periplasm]
   Rhea 34923, 34924; MetaNetX MNXR101992

50. Oxygen transport via diffusion (extracellular to periplasm) (O2tex)
   O2 [extracellular space] <=> O2 [periplasm]
   Genes: none (spontaneous)
   MetaNetX MNXR102090

51. Octanoate transport via diffusion (extracellular to periplasm) (OCTAtex)
   Octanoate (n-C8:0) [extracellular space] <=> Octanoate (n-C8:0) [periplasm]
   Rhea 29759, 29760; MetaNetX MNXR99126

52. Ornithine transport via diffusion (extracellular to periplasm) (ORNtex)
   Ornithine [extracellular space] <=> Ornithine [periplasm]
   MetaNetX MNXR102223

53. Phenethylacetaldehyde transport via diffusion (extracellular to periplasm) (PACALDtex)
   Phenylacetaldehyde [extracellular space] <=> Phenylacetaldehyde [periplasm]
   MetaNetX MNXR102312

54. Phenethylamine transport via diffusion (extracellular to periplasm) (PEAMNtex)
   Phenethylamine [extracellular space] <=> Phenethylamine [periplasm]
   Rhea 29743, 29744; MetaNetX MNXR102462

55. L-phenylalanine transport via diffusion (extracellular to periplasm) (PHEtex)
   L-Phenylalanine [extracellular space] <=> L-Phenylalanine [periplasm]
   Rhea 27950, 27951; MetaNetX MNXR102637

56. Propionate transport via diffusion (PPAtex)
   Propionate (n-C3:0) [extracellular space] <=> Propionate (n-C3:0) [periplasm]
   MetaNetX MNXR103094

57. L-proline transport via diffusion (extracellular to periplasm) (PROtex)
   L-Proline [extracellular space] <=> L-Proline [periplasm]
   MetaNetX MNXR103213

58. Putrescine transport via diffusion (extracellular to periplasm) (PTRCtex)
   Putrescine [extracellular space] <=> Putrescine [periplasm]
   MetaNetX MNXR103339

59. Raffinose transport transport via diffusion extracellular to periplasm (RAFFtex)
   Raffinose [extracellular space] <=> Raffinose [periplasm]
   MetaNetX MNXR103418

60. Ribose transport via diffusion (extracellular to periplasm) (RIBtex)
   D-Ribose [extracellular space] <=> D-Ribose [periplasm]
   MetaNetX MNXR104036

61. Selenate transport via diffusion (extracellular to periplasm) (SELtex)
   Selenate [extracellular space] <=> Selenate [periplasm]
   Rhea 34887, 34888; MetaNetX MNXR104327

62. L-serine transport via diffusion (extracellular to periplasm) (SERtex)
   L-Serine [extracellular space] <=> L-Serine [periplasm]
   Rhea 35031, 35032; MetaNetX MNXR104354

63. Shikimate transport via diffusion (extracellular to periplasm) (SKMtex)
   Shikimate [extracellular space] <=> Shikimate [periplasm]
   MetaNetX MNXR104394

64. Selenite transport via diffusion (extracellular to periplasm) (SLNTtex)
   Selenite [extracellular space] <=> Selenite [periplasm]
   Rhea 34891, 34892; MetaNetX MNXR104325

65. Sulfite transport via diffusion (extracellular to periplasm) (SO3tex)
   Sulfite [extracellular space] <=> Sulfite [periplasm]
   MetaNetX MNXR104460

66. Sulfate transport via diffusion (extracellular to periplasm) (SO4tex)
   Sulfate [extracellular space] <=> Sulfate [periplasm]
   Rhea 34983, 34984; MetaNetX MNXR104469

67. Sucrose transport transport via diffusion (extracellular to periplasm) (SUCRtex)
   Sucrose [extracellular space] <=> Sucrose [periplasm]
   MetaNetX MNXR104641

68. Sucrose transport via permease (SUCtpp)
   Sucrose [periplasm] => Sucrose [cytosol]
   Genes: k141_8_72
   MetaNetX MNXR104641

69. Tetrathionate transport via diffusion extracellular to periplasm (TETtex)
   Tetrathionate [extracellular space] <=> Tetrathionate [periplasm]
   MetaNetX MNXR104796

70. Trehalose transport via diffusion (extracellular to periplasm) (TREtex)
   Trehalose [extracellular space] <=> Trehalose [periplasm]
   Rhea 17629, 17630; MetaNetX MNXR104933

71. L-tryptophan transport via diffusion (extracellular to periplasm) (TRPtex)
   L-Tryptophan [extracellular space] <=> L-Tryptophan [periplasm]
   MetaNetX MNXR104949

72. L-tyrosine transport via diffusion (extracellular to periplasm) (TYRtex)
   L-Tyrosine [extracellular space] <=> L-Tyrosine [periplasm]
   MetaNetX MNXR105002

73. Uric acid transport (URATEtex)
   Urate [extracellular space] <=> Urate [periplasm]

74. Uracil transport via diffusion (extracellular to periplasm) (URAtex)
   Uracil [extracellular space] <=> Uracil [periplasm]
   Rhea 27318, 27319; MetaNetX MNXR105147

75. Xanthine transport via diffusion (extracellular to periplasm) (XANtex)
   Xanthine [extracellular space] <=> Xanthine [periplasm]
   MetaNetX MNXR105226

76. D-xylose transport via diffusion (extracellular to periplasm) (XYLtex)
   D-Xylose [extracellular space] <=> D-Xylose [periplasm]
   MetaNetX MNXR105270